Path2Models BMID000000140788: D-Alanine metabolism
Organism: Kytococcus sedentarius (strain ATCC 14392 / DSM 20547 / CCM 314 / 541)
2 reactions and 4 genes.
The model assigns no subsystems; reactions are grouped by the KEGG pathway of their KEGG reaction, so a group may be only a fragment of its pathway. Arrows are two-way because the pipeline did not curate directions.

1. D-alanine:D-alanine ligase (ADP-forming) (MNXR614_i), EC 6.3.2.4
   H(+) + D-alanyl-D-alanine + ADP + phosphate <-> 2 D-alanine zwitterion + ATP  (intracellular)
   Genes: Ksed_10770 or MetaCyc_GI4L_1072_MONOMER

2. alanine racemase (MNXR626_i), EC 5.1.1.1
   D-alanine zwitterion <-> L-alanine zwitterion  (intracellular)
   Genes: Ksed_07450 or MetaCyc_GI4L_741_MONOMER

Genes: Ksed_10770, MetaCyc_GI4L_1072_MONOMER, Ksed_07450, MetaCyc_GI4L_741_MONOMER